One subsystem of AGORA2 Pseudomonas psychrophila HA 4, a genome-scale metabolic model of Pseudomonas psychrophila HA 4, version 2.01: 11 reactions and 9 genes.
Reactions are grouped by the subsystem they have in other AGORA2 strains.

- L-pipecolic acid + NAD+ <=> 1-piperideine-2-carboxylate + H+ + NADH in the cytoplasm. Delta1-piperideine-2-carboxylate reductase (EC 1.5.1.21), encoded by B347_RS0123855.
- L-pipecolic acid + NADP+ <=> 1-piperideine-2-carboxylate + H+ + NADPH in the cytoplasm. Delta1-piperideine-2-carboxylate reductase (EC 1.5.1.21), encoded by B347_RS0123855.
- L-2-Amino-6-oxopimelate => H2O + H+ + 2,3,4,5-Tetrahydrodipicolinate in the cytoplasm. L-2-Amino-6-oxopimelate conversion to 2,3,4,5-Tetrahydrodipicolinate (spontaneous), no gene assigned.
- H2O + Succinyl-CoA + 2,3,4,5-Tetrahydrodipicolinate => CoA + N-Succinyl-2-L-amino-6-oxoheptanedioate in the cytoplasm. tetrahydrodipicolinate succinylase (EC 2.3.1.117), encoded by B347_RS0120665.
- L-pipecolic acid + O2 => Hydrogen peroxide + H+ + 1-piperideine-6-carboxylate in the cytoplasm. L-pipecolate oxidase (1.5.3.7), encoded by B347_RS0103520.
- H2O + NAD+ + 5-Oxopentanoate <=> Glutarate + 2 H+ + NADH in the cytoplasm. glutarate-semialdehyde:NAD+ oxidoreductase (EC 1.2.1.20), encoded by B347_RS0104180.
- H2O + N-Succinyl-LL-2,6-diaminoheptanedioate => LL-2,6-Diaminoheptanedioate + Succinate in the cytoplasm. succinyl-diaminopimelate desuccinylase (EC 3.5.1.18), encoded by B347_RS0120690.
- LL-2,6-Diaminoheptanedioate <=> meso-2,6-Diaminoheptanedioate in the cytoplasm. diaminopimelate epimerase (EC 5.1.1.7), encoded by B347_RS0121845.
- meso-2,6-Diaminoheptanedioate + H+ => CO2 + L-lysine in the cytoplasm. diaminopimelate decarboxylase (EC 4.1.1.20), encoded by B347_RS0121840.
- L-lysine + O2 => 5-Aminopentanamide + CO2 + H2O in the cytoplasm. L-Lysine:oxygen 2-oxidoreductase (decarboxylating), encoded by B347_RS0111310.
- 5-Aminopentanamide + H2O => 5-Aminopentanoate + Ammonium in the cytoplasm. 5-Aminopentanamide amidohydrolase (EC 3.5.1.30), encoded by B347_RS0111305.

Subsystem: Lysine metabolism